One subsystem of JB_bin_30_pep (JianfengLiu1/Biohydrogen_GEMs_iMeta), a genome-scale metabolic model of an organism or community that the file does not name: 53 reactions and 14 genes.
The model file names no subsystems; reactions are grouped by the subsystem or pathway that their identifiers have in BiGG, VMH, KEGG or MetaCyc, so a group may be only a fragment of its pathway.

1. 1,2 diacylglycerol transport via flipping (periplasm to cytoplasm, n-C14:0)
   1,2-Diacyl-sn-glycerol (ditetradecanoyl, n-C14:0) [periplasm] => 1,2-Diacyl-sn-glycerol (ditetradecanoyl, n-C14:0) [cytosol]
   MetaNetX MNXR94676

2. 2-Acyl-sn-glycero-3-phosphoethanolamine (n-C12:0) transporter via facilitated diffusion (periplasm)
   2-Acyl-sn-glycero-3-phosphoethanolamine (n-C12:0) [periplasm] => 2-Acyl-sn-glycero-3-phosphoethanolamine (n-C12:0) [cytosol]
   MetaNetX MNXR94750

3. 2-Acyl-sn-glycero-3-phosphoethanolamine (n-C14:0) transporter via facilitated diffusion (periplasm)
   2-Acyl-sn-glycero-3-phosphoethanolamine (n-C14:0) [periplasm] => 2-Acyl-sn-glycero-3-phosphoethanolamine (n-C14:0) [cytosol]
   MetaNetX MNXR94751

4. 2-Acyl-sn-glycero-3-phosphoethanolamine (n-C14:1) transporter via facilitated diffusion (periplasm)
   2-Acyl-sn-glycero-3-phosphoethanolamine (n-C14:1) [periplasm] => 2-Acyl-sn-glycero-3-phosphoethanolamine (n-C14:1) [cytosol]
   MetaNetX MNXR94752

5. 2-Acyl-sn-glycero-3-phosphoethanolamine (n-C16:0) transporter via facilitated diffusion (periplasm)
   2-Acyl-sn-glycero-3-phosphoethanolamine (n-C16:0) [periplasm] => 2-Acyl-sn-glycero-3-phosphoethanolamine (n-C16:0) [cytosol]
   MetaNetX MNXR94753

6. 2-Acyl-sn-glycero-3-phosphoethanolamine (n-C16:1) transporter via facilitated diffusion (periplasm)
   2-Acyl-sn-glycero-3-phosphoethanolamine (n-C16:1) [periplasm] => 2-Acyl-sn-glycero-3-phosphoethanolamine (n-C16:1) [cytosol]
   MetaNetX MNXR94754

7. 2-Acyl-sn-glycero-3-phosphoethanolamine (n-C18:0) transporter via facilitated diffusion (periplasm)
   2-Acyl-sn-glycero-3-phosphoethanolamine (n-C18:0) [periplasm] => 2-Acyl-sn-glycero-3-phosphoethanolamine (n-C18:0) [cytosol]
   MetaNetX MNXR94755

8. 2-Acyl-sn-glycero-3-phosphoethanolamine (n-C18:1) transporter via facilitated diffusion (periplasm)
   2-Acyl-sn-glycero-3-phosphoethanolamine (n-C18:1) [periplasm] => 2-Acyl-sn-glycero-3-phosphoethanolamine (n-C18:1) [cytosol]
   MetaNetX MNXR94756

9. 2-Acyl-sn-glycero-3-phosphoglycerol (n-C12:0) transporter via facilitated diffusion (periplasm)
   2-Acyl-sn-glycero-3-phosphoglycerol (n-C12:0) [periplasm] => 2-Acyl-sn-glycero-3-phosphoglycerol (n-C12:0) [cytosol]
   MetaNetX MNXR94764

10. 2-Acyl-sn-glycero-3-phosphoglycerol (n-C14:0) transporter via facilitated diffusion (periplasm)
   2-Acyl-sn-glycero-3-phosphoglycerol (n-C14:0) [periplasm] => 2-Acyl-sn-glycero-3-phosphoglycerol (n-C14:0) [cytosol]
   MetaNetX MNXR94765

11. 2-Acyl-sn-glycero-3-phosphoglycerol (n-C14:1) transporter via facilitated diffusion (periplasm)
   2-Acyl-sn-glycero-3-phosphoglycerol (n-C14:1) [periplasm] => 2-Acyl-sn-glycero-3-phosphoglycerol (n-C14:1) [cytosol]
   MetaNetX MNXR94766

12. 2-Acyl-sn-glycero-3-phosphoglycerol (n-C16:0) transporter via facilitated diffusion (periplasm)
   2-Acyl-sn-glycero-3-phosphoglycerol (n-C16:0) [periplasm] => 2-Acyl-sn-glycero-3-phosphoglycerol (n-C16:0) [cytosol]
   MetaNetX MNXR94767

13. 2-Acyl-sn-glycero-3-phosphoglycerol (n-C16:1) transporter via facilitated diffusion (periplasm)
   2-Acyl-sn-glycero-3-phosphoglycerol (n-C16:1) [periplasm] => 2-Acyl-sn-glycero-3-phosphoglycerol (n-C16:1) [cytosol]
   MetaNetX MNXR94768

14. 2-Acyl-sn-glycero-3-phosphoglycerol (n-C18:0) transporter via facilitated diffusion (periplasm)
   2-Acyl-sn-glycero-3-phosphoglycerol (n-C18:0) [periplasm] => 2-Acyl-sn-glycero-3-phosphoglycerol (n-C18:0) [cytosol]
   MetaNetX MNXR94769

15. 2-Acyl-sn-glycero-3-phosphoglycerol (n-C18:1) transporter via facilitated diffusion (periplasm)
   2-Acyl-sn-glycero-3-phosphoglycerol (n-C18:1) [periplasm] => 2-Acyl-sn-glycero-3-phosphoglycerol (n-C18:1) [cytosol]
   MetaNetX MNXR94770

16. Calcium transport via ABC system (periplasm), EC 3.6.3.8
   ATP [cytosol] + Calcium [periplasm] + H2O [cytosol] => ADP [cytosol] + Calcium [cytosol] + H+ [cytosol] + Phosphate [cytosol]
   Genes: JB_bin_30_GM001446
   Rhea 18105, 18106; MetaNetX MNXR96434

17. CO2 transporter via diffusion (periplasm)
   CO2 [periplasm] <=> CO2 [cytosol]
   Genes: none (spontaneous)
   MetaNetX MNXR96810

18. Co transport via diffusion (periplasm to cytosol)
   Carbon monoxide [periplasm] <=> Carbon monoxide [cytosol]
   Genes: none (spontaneous)
   MetaNetX MNXR96863

19. Formaldehyde transport via diffusion (periplasm)
   Formaldehyde [periplasm] <=> Formaldehyde [cytosol]
   Genes: none (spontaneous)
   MetaNetX MNXR99238

20. Glycerol transport via channel (periplasm)
   Glycerol [cytosol] <=> Glycerol [periplasm]
   Genes: none (spontaneous)
   Rhea 29675, 29676; MetaNetX MNXR100343

21. H2O transport via diffusion (periplasm)
   H2O [periplasm] <=> H2O [cytosol]
   Genes: none (spontaneous)
   Rhea 29667, 29668; MetaNetX MNXR98641

22. L-alanyl-L-glutamate transport in via proton symport (periplasm)
   L-alanine-L-glutamate [periplasm] + H+ [periplasm] => L-alanine-L-glutamate [cytosol] + H+ [cytosol]
   Genes: JB_bin_30_GM001322
   Rhea 35131, 35132; MetaNetX MNXR101006

23. Methanol reversible transport via diffusion (periplasm)
   Methanol [periplasm] <=> Methanol [cytosol]
   Genes: none (spontaneous)
   Rhea 34871, 34872; MetaNetX MNXR101464

24. Ammonia transport out via proton antiport
   H+ [periplasm] + Ammonium [cytosol] => H+ [cytosol] + Ammonium [periplasm]
   Genes: JB_bin_30_GM000675

25. Phosphatidate transport via ABC system (n-C14:0, periplasm)
   ATP [cytosol] + H2O [cytosol] + 1,2-ditetradecanoyl-sn-glycerol 3-phosphate [cytosol] => ADP [cytosol] + H+ [cytosol] + 1,2-ditetradecanoyl-sn-glycerol 3-phosphate [periplasm] + Phosphate [cytosol]
   Genes: JB_bin_30_GM000396 or JB_bin_30_GM001138 or JB_bin_30_GM001412
   MetaNetX MNXR102305

26. Phosphatidylethanolamine transport via ABC system (n-C12:0, periplasm)
   ATP [cytosol] + H2O [cytosol] + Phosphatidylethanolamine (didodecanoyl, n-C12:0) [cytosol] => ADP [cytosol] + H+ [cytosol] + Phosphatidylethanolamine (didodecanoyl, n-C12:0) [periplasm] + Phosphate [cytosol]
   Genes: JB_bin_30_GM000396 or JB_bin_30_GM001138 or JB_bin_30_GM001412
   MetaNetX MNXR102441

27. Phosphatidylethanolamine transport via ABC system (n-C14:0, periplasm)
   ATP [cytosol] + H2O [cytosol] + Phosphatidylethanolamine (ditetradecanoyl, n-C14:0) [cytosol] => ADP [cytosol] + H+ [cytosol] + Phosphatidylethanolamine (ditetradecanoyl, n-C14:0) [periplasm] + Phosphate [cytosol]
   Genes: JB_bin_30_GM000396 or JB_bin_30_GM001138 or JB_bin_30_GM001412
   MetaNetX MNXR102442

28. Phosphatidylethanolamine transport via ABC system (n-C14:1, periplasm)
   ATP [cytosol] + H2O [cytosol] + Phosphatidylethanolamine (ditetradec-7-enoyl, n-C14:1) [cytosol] => ADP [cytosol] + H+ [cytosol] + Phosphatidylethanolamine (ditetradec-7-enoyl, n-C14:1) [periplasm] + Phosphate [cytosol]
   Genes: JB_bin_30_GM000396 or JB_bin_30_GM001138 or JB_bin_30_GM001412
   MetaNetX MNXR102443

29. Phosphatidylethanolamine transport via ABC system (n-C16:0, periplasm)
   ATP [cytosol] + H2O [cytosol] + Phosphatidylethanolamine (dihexadecanoyl, n-C16:0) [cytosol] => ADP [cytosol] + H+ [cytosol] + Phosphatidylethanolamine (dihexadecanoyl, n-C16:0) [periplasm] + Phosphate [cytosol]
   Genes: JB_bin_30_GM000396 or JB_bin_30_GM001138 or JB_bin_30_GM001412
   MetaNetX MNXR102444

30. Phosphatidylethanolamine transport via ABC system (n-C16:1, periplasm)
   ATP [cytosol] + H2O [cytosol] + Phosphatidylethanolamine (dihexadec-9enoyl, n-C16:1) [cytosol] => ADP [cytosol] + H+ [cytosol] + Phosphatidylethanolamine (dihexadec-9enoyl, n-C16:1) [periplasm] + Phosphate [cytosol]
   Genes: JB_bin_30_GM000396 or JB_bin_30_GM001138 or JB_bin_30_GM001412
   MetaNetX MNXR102445

31. Phosphatidylethanolamine transport via ABC system (n-C18:0, periplasm)
   ATP [cytosol] + H2O [cytosol] + Phosphatidylethanolamine (dioctadecanoyl, n-C18:0) [cytosol] => ADP [cytosol] + H+ [cytosol] + Phosphatidylethanolamine (dioctadecanoyl, n-C18:0) [periplasm] + Phosphate [cytosol]
   Genes: JB_bin_30_GM000396 or JB_bin_30_GM001138 or JB_bin_30_GM001412
   MetaNetX MNXR102450

32. Phosphatidylethanolamine transport via ABC system (n-C18:1, periplasm)
   ATP [cytosol] + H2O [cytosol] + Phosphatidylethanolamine (dioctadec-11-enoyl, n-C18:1) [cytosol] => ADP [cytosol] + H+ [cytosol] + Phosphatidylethanolamine (dioctadec-11-enoyl, n-C18:1) [periplasm] + Phosphate [cytosol]
   Genes: JB_bin_30_GM000396 or JB_bin_30_GM001138 or JB_bin_30_GM001412
   MetaNetX MNXR102459

33. Phosphatidylglycerol transport via ABC system (n-C12:0, periplasm)
   ATP [cytosol] + H2O [cytosol] + Phosphatidylglycerol (didodecanoyl, n-C12:0) [cytosol] => ADP [cytosol] + H+ [cytosol] + Phosphatidylglycerol (didodecanoyl, n-C12:0) [periplasm] + Phosphate [cytosol]
   Genes: JB_bin_30_GM000396 or JB_bin_30_GM001138 or JB_bin_30_GM001412
   MetaNetX MNXR102516

34. Phosphatidylglycerol transport via ABC system (n-C14:0, periplasm)
   ATP [cytosol] + H2O [cytosol] + Phosphatidylglycerol (ditetradecanoyl, n-C14:0) [cytosol] => ADP [cytosol] + H+ [cytosol] + Phosphatidylglycerol (ditetradecanoyl, n-C14:0) [periplasm] + Phosphate [cytosol]
   Genes: JB_bin_30_GM000396 or JB_bin_30_GM001138 or JB_bin_30_GM001412
   MetaNetX MNXR102517

35. Phosphatidylglycerol transport via ABC system (n-C14:1, periplasm)
   ATP [cytosol] + H2O [cytosol] + Phosphatidylglycerol (ditetradec-7-enoyl, n-C14:1) [cytosol] => ADP [cytosol] + H+ [cytosol] + Phosphatidylglycerol (ditetradec-7-enoyl, n-C14:1) [periplasm] + Phosphate [cytosol]
   Genes: JB_bin_30_GM000396 or JB_bin_30_GM001138 or JB_bin_30_GM001412
   MetaNetX MNXR102518

36. Phosphatidylglycerol transport via ABC system (n-C16:0, periplasm)
   ATP [cytosol] + H2O [cytosol] + Phosphatidylglycerol (dihexadecanoyl, n-C16:0) [cytosol] => ADP [cytosol] + H+ [cytosol] + Phosphatidylglycerol (dihexadecanoyl, n-C16:0) [periplasm] + Phosphate [cytosol]
   Genes: JB_bin_30_GM000396 or JB_bin_30_GM001138 or JB_bin_30_GM001412
   MetaNetX MNXR102519

37. Phosphatidylglycerol transport via ABC system (n-C16:1, periplasm)
   ATP [cytosol] + H2O [cytosol] + Phosphatidylglycerol (dihexadec-9-enoyl, n-C16:1) [cytosol] => ADP [cytosol] + H+ [cytosol] + Phosphatidylglycerol (dihexadec-9-enoyl, n-C16:1) [periplasm] + Phosphate [cytosol]
   Genes: JB_bin_30_GM000396 or JB_bin_30_GM001138 or JB_bin_30_GM001412
   MetaNetX MNXR102520

38. Phosphatidylglycerol transport via ABC system (n-C18:0, periplasm)
   ATP [cytosol] + H2O [cytosol] + Phosphatidylglycerol (dioctadecanoyl, n-C18:0) [cytosol] => ADP [cytosol] + H+ [cytosol] + Phosphatidylglycerol (dioctadecanoyl, n-C18:0) [periplasm] + Phosphate [cytosol]
   Genes: JB_bin_30_GM000396 or JB_bin_30_GM001138 or JB_bin_30_GM001412
   MetaNetX MNXR102521

39. Phosphatidylglycerol transport via ABC system (n-C18:1, periplasm)
   ATP [cytosol] + H2O [cytosol] + Phosphatidylglycerol (dioctadec-11-enoyl, n-C18:1) [cytosol] => ADP [cytosol] + H+ [cytosol] + Phosphatidylglycerol (dioctadec-11-enoyl, n-C18:1) [periplasm] + Phosphate [cytosol]
   Genes: JB_bin_30_GM000396 or JB_bin_30_GM001138 or JB_bin_30_GM001412
   MetaNetX MNXR102524

40. Phosphatidylglycerophosphate transport via ABC system (n-C12:0, periplasm)
   ATP [cytosol] + H2O [cytosol] + Phosphatidylglycerophosphate (didodecanoyl, n-C12:0) [cytosol] => ADP [cytosol] + H+ [cytosol] + Phosphatidylglycerophosphate (didodecanoyl, n-C12:0) [periplasm] + Phosphate [cytosol]
   Genes: JB_bin_30_GM000396 or JB_bin_30_GM001138 or JB_bin_30_GM001412
   MetaNetX MNXR102550

41. Phosphatidylglycerophosphate transport via ABC system (n-C14:0, periplasm)
   ATP [cytosol] + H2O [cytosol] + Phosphatidylglycerophosphate (ditetradecanoyl, n-C14:0) [cytosol] => ADP [cytosol] + H+ [cytosol] + Phosphatidylglycerophosphate (ditetradecanoyl, n-C14:0) [periplasm] + Phosphate [cytosol]
   Genes: JB_bin_30_GM000396 or JB_bin_30_GM001138 or JB_bin_30_GM001412
   MetaNetX MNXR102551

42. L-Prolinylglycine (Pro-Gly) transport via ABC system (periplasm)
   ATP [cytosol] + H2O [cytosol] + L-Prolinylglycine [periplasm] => ADP [cytosol] + H+ [cytosol] + Phosphate [cytosol] + L-Prolinylglycine [cytosol]
   MetaNetX MNXR103190

43. R 3 Hydroxy acid transport diffusion C140   periplasm
   3 Hydroxytetradecanoic acid [periplasm] <=> 3 Hydroxytetradecanoic acid [cytosol]

44. R 3 Hydroxy acid transport diffusion C141   periplasm
   3 hydroxy cis myristol 7 en [periplasm] <=> 3 hydroxy cis myristol 7 en [cytosol]

45. Sulfite transport via ABC system (periplasm)
   ATP [cytosol] + H2O [cytosol] + Sulfite [periplasm] => ADP [cytosol] + H+ [cytosol] + Phosphate [cytosol] + Sulfite [cytosol]
   Genes: JB_bin_30_GM001388
   MetaNetX MNXR104458

46. D-xylose transport via ABC system (periplasm)
   ATP [cytosol] + H2O [cytosol] + D-Xylose [periplasm] => ADP [cytosol] + H+ [cytosol] + Phosphate [cytosol] + D-Xylose [cytosol]
   Genes: JB_bin_30_GM000050
   Rhea 29899, 29900; MetaNetX MNXR105268

47. D-xylose transport in via proton symport (periplasm)
   H+ [periplasm] + D-Xylose [periplasm] => H+ [cytosol] + D-Xylose [cytosol]
   Genes: JB_bin_30_GM000903
   Rhea 28959, 28960; MetaNetX MNXR105271

48. L-alanine transport in via proton symport (periplasm)
   L-Alanine [periplasm] + H+ [periplasm] => L-Alanine [cytosol] + H+ [cytosol]
   Genes: JB_bin_30_GM001322
   Rhea 29443, 29444; MetaNetX MNXR95704

49. L-alanine export via facilited diffusion
   L-Alanine [cytosol] => L-Alanine [periplasm]

50. Cadmium (Cd+2) transport out via proton antiport (periplasm)
   Cadmium [cytosol] + H+ [periplasm] + Potassium [periplasm] => Cadmium [periplasm] + H+ [cytosol] + Potassium [cytosol]
   Genes: JB_bin_30_GM001362 or JB_bin_30_GM001541 or (JB_bin_30_GM001306 and JB_bin_30_GM001308)
   MetaNetX MNXR96498

51. Ammonium transport out via K+ antiport (periplasm)
   Potassium [cytosol] + Ammonium [periplasm] => Potassium [periplasm] + Ammonium [cytosol]
   Genes: JB_bin_30_GM000434
   MetaNetX MNXR101952

52. Nickel transport out via antiport (periplasm)
   H+ [periplasm] + Potassium [periplasm] + Nickel [cytosol] => H+ [cytosol] + Potassium [cytosol] + Nickel [periplasm]
   Genes: JB_bin_30_GM001362 or JB_bin_30_GM001541 or (JB_bin_30_GM001306 and JB_bin_30_GM001308)
   MetaNetX MNXR101957

53. Zinc transport out via antiport (periplasm)
   H+ [periplasm] + Potassium [periplasm] + Zinc [cytosol] => H+ [cytosol] + Potassium [cytosol] + Zinc [periplasm]
   Genes: JB_bin_30_GM001362 or JB_bin_30_GM001541 or (JB_bin_30_GM001306 and JB_bin_30_GM001308)
   MetaNetX MNXR105279

Subsystem: Transport, Inner Membrane